tRNA charging in an organism or community that the file does not name
Subsystem of strep_therm (SystemsBioinformatics/dynamic-community-fba), a genome-scale metabolic model of an organism or community that the file does not name. It holds 19 reactions and 21 genes.
The model file names no subsystems; reactions are grouped by the subsystem or pathway that their identifiers have in BiGG, VMH, KEGG or MetaCyc, so a group may be only a fragment of its pathway.

1. Glycyl-tRNA synthetase (GLYTRS), EC 6.1.1.14
   ATP + Glycine + tRNA Gly -> AMP + Glycyl tRNA Gly + H + Diphosphate  (cytoplasm)
   Genes: CH8_0564 and CH8_0565

2. Phenylalanyl-tRNA synthetase (PHETRS), EC 6.1.1.20
   ATP + L Phenylalanine + tRNA Phe -> AMP + H + L Phenylalanyl tRNA Phe + Diphosphate  (cytoplasm)
   Genes: CH8_1370 and CH8_1372

3. Arginyl-tRNA synthetase (ARGTRS), EC 6.1.1.19
   L Arginine + ATP + tRNA Arg -> AMP + L Arginyl tRNA Arg + H + Diphosphate  (cytoplasm)
   Genes: CH8_0074

4. Cysteinyl-tRNA synthetase (CYSTRS), EC 6.1.1.15, 6.1.1.16
   ATP + L Cysteine + tRNA Cys -> AMP + L Cysteinyl tRNA Cys + H + Diphosphate  (cytoplasm)
   Genes: CH8_0128

5. Prolyl-tRNA synthetase (PROTRS), EC 6.1.1.15
   ATP + L Proline + tRNA Pro -> AMP + H + Diphosphate + L Prolyl tRNA Pro  (cytoplasm)
   Genes: CH8_0250

6. Leucyl-tRNA synthetase (LEUTRS), EC 6.1.1.4
   ATP + L Leucine + tRNA Leu -> AMP + H + L Leucyl tRNA Leu + Diphosphate  (cytoplasm)
   Genes: CH8_0271

7. Seryl-tRNA synthetase (SERTRS), EC 6.1.1.11
   ATP + L Serine + tRNA Ser -> AMP + H + Diphosphate + L Seryl tRNA Ser  (cytoplasm)
   Genes: CH8_0368

8. Methionyl-tRNA synthetase (METTRS), EC 6.1.1.10
   ATP + L Methionine + tRNA Met -> AMP + H + L Methionyl tRNA Met + Diphosphate  (cytoplasm)
   Genes: CH8_0503

9. Methionyl tRNA formyltransferase (FMETTRS), EC 2.1.2.9
   10 Formyltetrahydrofolate + L Methionyl tRNA Met -> N-Formylmethionyl-tRNA + H + 5 6 7 8 Tetrahydrofolate  (cytoplasm)
   Genes: CH8_1519

10. Alanyl-tRNA synthetase (ALATRS), EC 6.1.1.7
   L Alanine + ATP + tRNA Ala -> L Alanyl tRNA Ala + AMP + H + Diphosphate  (cytoplasm)
   Genes: CH8_0509

11. Valyl-tRNA synthetase (VALTRS), EC 6.1.1.9
   ATP + tRNA Val + L Valine -> AMP + H + Diphosphate + L Valyl tRNA Val  (cytoplasm)
   Genes: CH8_0536

12. Threonyl-tRNA synthetase (THRTRS), EC 6.1.1.3
   ATP + L Threonine + tRNA Thr -> AMP + H + Diphosphate + L Threonyl tRNA Thr  (cytoplasm)
   Genes: CH8_0631

13. Lysyl-tRNA synthetase (LYSTRS), EC 6.1.1.6
   ATP + L Lysine + tRNA Lys -> AMP + H + L Lysine tRNA Lys + Diphosphate  (cytoplasm)
   Genes: CH8_0782

14. Isoleucyl-tRNA synthetase (ILETRS), EC 6.1.1.5
   ATP + L Isoleucine + tRNA Ile -> AMP + H + L Isoleucyl tRNA Ile + Diphosphate  (cytoplasm)
   Genes: CH8_0833

15. Asparaginyl-tRNA synthetase (ASNTRS), EC 6.1.1.22
   L Asparagine + ATP + tRNA Asn -> AMP + L Asparaginyl tRNA Asn + H + Diphosphate  (cytoplasm)
   Genes: CH8_0901

16. tyrosyl-tRNA synthetase (TYRTRS), EC 6.1.1.1
   ATP + tRNA Tyr + L Tyrosine -> AMP + H + Diphosphate + L Tyrosyl tRNA Tyr  (cytoplasm)
   Genes: CH8_1983

17. Aspartyl-tRNA synthetase (ASPTRS), EC 6.1.1.12, 6.1.1.23
   L Aspartate + ATP + tRNA Asp -> AMP + L Aspartyl tRNA Asp + H + Diphosphate  (cytoplasm)
   Genes: CH8_2106

18. Histidyl-tRNA synthetase (HISTRS), EC 6.1.1.21
   ATP + L Histidine + tRNA His -> AMP + H + L Histidyl tRNA His + Diphosphate  (cytoplasm)
   Genes: CH8_2108

19. Tryptophanyl-tRNA synthetase (TRPTRS), EC 6.1.1.2
   ATP + tRNA Trp + L Tryptophan -> AMP + H + Diphosphate + L Tryptophanyl tRNA Trp  (cytoplasm)
   Genes: CH8_2151